One subsystem of AGORA2 Staphylococcus aureus M0468, a genome-scale metabolic model of Staphylococcus aureus M0468, version 2.01: 4 reactions and 3 genes.

1. Aminobutyraldehyde Dehydrogenase, EC 1.2.1.-, 1.2.1.19, 1.2.1.3
   4-Aminobutanal + H2O + NAD+ -> 4-Aminobutanoate + 2 H+ + NADH  (cytosol)
   Genes: U17_RS12325 or U17_RS11315
   Rhea 19108; KEGG R02549; MetaNetX MNXR95191

2. 4-Aminobutyraldehyde:nad[c]+ oxidoreductase, EC 1.2.1.3
   4-Aminobutanal + H2O + NADP+ <-> 4-Aminobutanoate + 2 H+ + NADPH  (cytosol)
   Genes: U17_RS12325 or U17_RS11315
   MetaNetX MNXR14923

3. Aspartate 1-Decarboxylase, EC 4.1.1.11, 4.1.1.15
   L-aspartate + H+ -> beta-alanine + CO2  (cytosol)
   Genes: 1157032.3.2151.peg
   Rhea 19500; KEGG R00489; MetaNetX MNXR96077

4. Beta-Aminopropion Aldehyde:NAD+ Oxidoreductase
   beta-Aminopropion aldehyde + H2O + NAD+ -> beta-alanine + 2 H+ + NADH  (cytosol)
   Genes: U17_RS12325 or U17_RS11315
   MetaNetX MNXR95891

Subsystem: Beta-alanine metabolism